A KEGG organism pathway
Organism: Campylobacter lari RM16712 (Prokaryotes > Bacteria > Campylobacterota > Campylobacter)
Projected from a reference pathway through KEGG orthologs, so not all of it need apply to this organism.

Genes
  nth (UPTC16712_0911): endonuclease III [K10773; EC 3.2.2.-, 4.2.99.18]
  ung (UPTC16712_0132): uracil-DNA glycosylase, family 1 [K03648; EC 3.2.2.27]
  mutY (UPTC16712_0137): A/G-specific adenine glycosylase [K03575; EC 3.2.2.31]
  UPTC16712_0559: uracil-DNA glycosylase family protein [K21929; EC 3.2.2.27]
  xth (UPTC16712_0056): exodeoxyribonuclease III (exonuclease III) [K01142; EC 3.1.11.2]
  recJ (UPTC16712_0016): single-stranded DNA-specific exonuclease [K07462; EC 3.1.-.-]
  ligA (UPTC16712_0684): DNA ligase, NAD-dependent [K01972; EC 6.5.1.2]

Name of this pathway: Base excision repair - Campylobacter lari RM16712
KEGG pathway clm03410
Class: Genetic Information Processing > Replication and repair
